A KEGG organism pathway
Organism: Corynebacterium aquatimens (Prokaryotes > Bacteria > Actinomycetota > Corynebacterium)
Derived from the reference map by orthology, which does not show that the pathway is active here.

[Reaction sequence 1]
1) beta-D-Glucose 6-phosphate => D-Glucono-1,5-lactone 6-phosphate. beta-D-Glucose 6-phosphate + NADP+ <=> D-Glucono-1,5-lactone 6-phosphate + NADPH + H+ (R02736, EC 1.1.1.363, 1.1.1.49). Catalysed by glucose-6-phosphate 1-dehydrogenase: zwf (CAQUA_05485). Alternatively: beta-D-Glucose 6-phosphate + NAD+ <=> D-Glucono-1,5-lactone 6-phosphate + NADH + H+ (R10907, EC 1.1.1.363). Catalysed by glucose-6-phosphate 1-dehydrogenase: zwf.
2) D-Glucono-1,5-lactone 6-phosphate => 6-Phospho-D-gluconate. D-Glucono-1,5-lactone 6-phosphate + H2O <=> 6-Phospho-D-gluconate (R02035, EC 3.1.1.31). Catalysed by 6-phosphogluconolactonase: pgl (CAQUA_05475).
3) 6-Phospho-D-gluconate => D-Ribulose 5-phosphate. 6-Phospho-D-gluconate + NADP+ <=> D-Ribulose 5-phosphate + CO2 + NADPH + H+ (R01528, EC 1.1.1.44). Catalysed by 6-phosphogluconate dehydrogenase: gndA (CAQUA_05925). Alternatively: 6-Phospho-D-gluconate + NAD+ <=> D-Ribulose 5-phosphate + CO2 + NADH + H+ (R10221, EC 1.1.1.343). Catalysed by 6-phosphogluconate dehydrogenase: gndA.
4) D-Ribulose 5-phosphate <=> D-Xylulose 5-phosphate (R01529, EC 5.1.3.1). Catalysed by ribulose-phosphate 3-epimerase: rpe (CAQUA_05395).
5) From the product of step 3: D-Ribulose 5-phosphate <=> D-Ribose 5-phosphate. D-Ribose 5-phosphate <=> D-Ribulose 5-phosphate (R01056, EC 5.3.1.6). Catalysed by ribose 5-phosphate isomerase B: rpiB (CAQUA_02705).
6) D-Ribose 5-phosphate + D-Xylulose 5-phosphate <=> Sedoheptulose 7-phosphate + D-Glyceraldehyde 3-phosphate. Sedoheptulose 7-phosphate + D-Glyceraldehyde 3-phosphate <=> D-Ribose 5-phosphate + D-Xylulose 5-phosphate (R01641, EC 2.2.1.1). Catalysed by transketolase: tkt (CAQUA_05495).
7) Sedoheptulose 7-phosphate + D-Glyceraldehyde 3-phosphate <=> D-Erythrose 4-phosphate + D-Fructose 6-phosphate (R08575, EC 2.2.1.2). Catalysed by transaldolase: tal (CAQUA_05490).
8) D-Erythrose 4-phosphate + D-Xylulose 5-phosphate <=> D-Fructose 6-phosphate + D-Glyceraldehyde 3-phosphate. D-Fructose 6-phosphate + D-Glyceraldehyde 3-phosphate <=> D-Erythrose 4-phosphate + D-Xylulose 5-phosphate (R01067, EC 2.2.1.1). Catalysed by transketolase: tkt.
9) D-Fructose 6-phosphate <=> alpha-D-Glucose 6-phosphate. alpha-D-Glucose 6-phosphate <=> D-Fructose 6-phosphate (R13199, EC 5.3.1.9). Catalysed by glucose-6-phosphate isomerase: pgi (CAQUA_08225).
10) alpha-D-Glucose 6-phosphate <=> beta-D-Glucose 6-phosphate (R02739, EC 5.3.1.9). Catalysed by glucose-6-phosphate isomerase: pgi.

[Reaction sequence 2]
1) alpha-D-Glucose => alpha-D-Glucose 6-phosphate. ATP + alpha-D-Glucose <=> ADP + alpha-D-Glucose 6-phosphate (R01786, EC 2.7.1.2). Catalysed by glucokinase: glkA (CAQUA_03825). Alternatively: Polyphosphate + alpha-D-Glucose <=> Polyphosphate + alpha-D-Glucose 6-phosphate (R02189, EC 2.7.1.63). Catalysed by polyphosphate glucokinase: ppgK (CAQUA_04960).
2) alpha-D-Glucose 6-phosphate <=> D-Fructose 6-phosphate. Reaction R13199 (pgi), as in step 9 of reaction sequence 1.
3) D-Fructose 6-phosphate => D-Fructose 1,6-bisphosphate. ATP + D-Fructose 6-phosphate <=> ADP + D-Fructose 1,6-bisphosphate (R00756, EC 2.7.1.11). Catalysed by ATP-dependent phosphofructokinase / diphosphate-dependent phosphofructokinase: pfkA (CAQUA_06675).
4) D-Fructose 1,6-bisphosphate <=> Glycerone phosphate + D-Glyceraldehyde 3-phosphate (R01068, EC 4.1.2.13). Catalysed by fructose-bisphosphate aldolase, class II: fba (CAQUA_10105).
5) Glycerone phosphate <=> D-Glyceraldehyde 3-phosphate. D-Glyceraldehyde 3-phosphate <=> Glycerone phosphate (R01015, EC 5.3.1.1). Catalysed by triosephosphate isomerase (TIM): tpiA (CAQUA_05455).
6) D-Glyceraldehyde 3-phosphate <=> 3-Phospho-D-glyceroyl phosphate. D-Glyceraldehyde 3-phosphate + Orthophosphate + NAD+ <=> 3-Phospho-D-glyceroyl phosphate + NADH + H+ (R01061, EC 1.2.1.12). Catalysed by glyceraldehyde 3-phosphate dehydrogenase (phosphorylating): gap (CAQUA_05445), gapA (CAQUA_07910).
7) 3-Phospho-D-glyceroyl phosphate <=> 3-Phospho-D-glycerate. ATP + 3-Phospho-D-glycerate <=> ADP + 3-Phospho-D-glyceroyl phosphate (R01512, EC 2.7.2.3). Catalysed by phosphoglycerate kinase: pgk (CAQUA_05450).
8) 3-Phospho-D-glycerate <=> 2-Phospho-D-glycerate. 2-Phospho-D-glycerate <=> 3-Phospho-D-glycerate (R01518, EC 5.4.2.11). Catalysed by 2,3-bisphosphoglycerate-dependent phosphoglycerate mutase: gpmA1 (CAQUA_01265).
9) 2-Phospho-D-glycerate <=> Phosphoenolpyruvate. 2-Phospho-D-glycerate <=> Phosphoenolpyruvate + H2O (R00658, EC 4.2.1.11). Catalysed by enolase 1/2/3: eno (CAQUA_03425).
10) Phosphoenolpyruvate => Pyruvate. ATP + Pyruvate <=> ADP + Phosphoenolpyruvate (R00200, EC 2.7.1.40). Catalysed by pyruvate kinase: pyk (CAQUA_04180).

[Reaction sequence 3 (genes listed for only part of it)]
1) Oxaloacetate + Propanoyl-CoA <=> 2-Methylcitrate. 2-Methylcitrate + CoA <=> Propanoyl-CoA + Oxaloacetate + H2O (R00931, EC 2.3.3.5). Catalysed by 2-methylcitrate synthase: prpC2 (CAQUA_09355).
2) 2-Methylcitrate => 2-Methyl-trans-aconitate. Reaction R11263. No gene is listed for this step.
3) 2-Methyl-trans-aconitate => (Z)-But-2-ene-1,2,3-tricarboxylate. Reaction R11264. No gene is listed for this step.
Alternative to steps 2-3: 2-Methylcitrate => (Z)-But-2-ene-1,2,3-tricarboxylate. 2-Methylcitrate <=> (Z)-But-2-ene-1,2,3-tricarboxylate + H2O (R04424, EC 4.2.1.79). Catalysed by 2-methylcitrate dehydratase: prpD (CAQUA_09365).
4) (Z)-But-2-ene-1,2,3-tricarboxylate <=> (2S,3R)-3-Hydroxybutane-1,2,3-tricarboxylate. (2S,3R)-3-Hydroxybutane-1,2,3-tricarboxylate <=> (Z)-But-2-ene-1,2,3-tricarboxylate + H2O (R04425, EC 4.2.1.99). Catalysed by aconitate hydratase A / 2-methylisocitrate dehydratase: acn (CAQUA_05640).
5) (2S,3R)-3-Hydroxybutane-1,2,3-tricarboxylate <=> Succinate. (2S,3R)-3-Hydroxybutane-1,2,3-tricarboxylate <=> Pyruvate + Succinate (R00409, EC 4.1.3.30). Catalysed by isocitrate/methylisocitrate lyase: aceA1 (CAQUA_11035); methylisocitrate lyase: bcpA (CAQUA_09360).
6) Succinate <=> Fumarate. Quinone + Succinate <=> Hydroquinone + Fumarate (R02164, EC 1.3.5.1). Catalysed by succinate dehydrogenase flavoprotein subunit: frdA (CAQUA_01195); succinate dehydrogenase iron-sulfur subunit: frdB (CAQUA_01200); succinate dehydrogenase cytochrome b subunit: CAQUA_01190.
7) Fumarate <=> (S)-Malate. (S)-Malate <=> Fumarate + H2O (R01082, EC 4.2.1.2). Catalysed by fumarate hydratase, class II: fumC (CAQUA_07665).
8) (S)-Malate => Oxaloacetate. (S)-Malate + NAD+ <=> Oxaloacetate + NADH + H+ (R00342, EC 1.1.1.37). Catalysed by malate dehydrogenase: mdh (CAQUA_02815). Alternatively: (S)-Malate + Quinone <=> Oxaloacetate + Hydroquinone (R00361, EC 1.1.5.4). Catalysed by malate dehydrogenase (quinone): mqo (CAQUA_04450).

[Reaction sequence 4]
1) Acetyl-CoA + Oxaloacetate <=> Citrate. Citrate + CoA <=> Acetyl-CoA + H2O + Oxaloacetate (R00351, EC 2.3.3.1, 2.3.3.5). Catalysed by citrate synthase: gltA2 (CAQUA_08505); 2-methylcitrate synthase: prpC2.
2) Citrate => cis-Aconitate. Citrate <=> cis-Aconitate + H2O (R01325, EC 4.2.1.3). Catalysed by aconitate hydratase A / 2-methylisocitrate dehydratase: acn.
3) cis-Aconitate => Isocitrate. Isocitrate <=> cis-Aconitate + H2O (R01900, EC 4.2.1.3). Catalysed by aconitate hydratase A / 2-methylisocitrate dehydratase: acn.
4) Isocitrate => Glyoxylate. Isocitrate <=> Succinate + Glyoxylate (R00479, EC 4.1.3.1). Catalysed by isocitrate/methylisocitrate lyase: aceA1.
5) Acetyl-CoA + Glyoxylate <=> (S)-Malate. (S)-Malate + CoA <=> Acetyl-CoA + H2O + Glyoxylate (R00472, EC 2.3.3.9). Catalysed by malate synthase: glcB (CAQUA_11030).
6) (S)-Malate <=> Oxaloacetate. Reaction R00342 (mdh), as in step 8 of reaction sequence 3.

[Reaction sequence 5]
1) Glycine + Lipoylprotein <=> [Protein]-S8-aminomethyldihydrolipoyllysine + CO2 (R03425, EC 1.4.4.2). Catalysed by glycine cleavage system P protein (glycine dehydrogenase): gcvP (CAQUA_03730).
2) [Protein]-S8-aminomethyldihydrolipoyllysine + Tetrahydrofolate <=> Dihydrolipoylprotein + 5,10-Methylenetetrahydrofolate + Ammonia (R04125, EC 2.1.2.10). Catalysed by glycine cleavage system T protein (aminomethyltransferase): gcvT (CAQUA_03725).
3) Dihydrolipoylprotein => Lipoylprotein. Dihydrolipoylprotein + NAD+ <=> Lipoylprotein + NADH + H+ (R03815, EC 1.8.1.4). Catalysed by dihydrolipoyl dehydrogenase: lpd (CAQUA_01170).
4) From the substrate of step 2: Glycine + Tetrahydrofolate => Ammonia + 5,10-Methylenetetrahydrofolate. Glycine + Tetrahydrofolate + NAD+ <=> 5,10-Methylenetetrahydrofolate + Ammonia + CO2 + NADH + H+ (R01221, EC 1.4.1.27). Catalysed by glycine cleavage system P protein (glycine dehydrogenase): gcvP; dihydrolipoyl dehydrogenase: lpd; glycine cleavage system T protein (aminomethyltransferase): gcvT; glycine cleavage system H protein: gcvH (CAQUA_03720).

[Reaction sequence 6]
1) 3-Phospho-D-glycerate => 3-Phosphonooxypyruvate. 3-Phospho-D-glycerate + NAD+ <=> 3-Phosphonooxypyruvate + NADH + H+ (R01513, EC 1.1.1.95). Catalysed by D-3-phosphoglycerate dehydrogenase / 2-oxoglutarate reductase: serA (CAQUA_06590).
2) 3-Phosphonooxypyruvate => O-Phospho-L-serine. O-Phospho-L-serine + 2-Oxoglutarate <=> 3-Phosphonooxypyruvate + L-Glutamate (R04173, EC 2.6.1.52). Catalysed by phosphoserine aminotransferase: serC (CAQUA_08510).
3) O-Phospho-L-serine => L-Serine. O-Phospho-L-serine + H2O <=> L-Serine + Orthophosphate (R00582, EC 3.1.3.3). Catalysed by phosphoserine phosphatase: serB (CAQUA_02465).

[Reaction sequence 7]
1) Oxaloacetate + Acetyl-CoA <=> Citrate. Reaction R00351 (gltA2, prpC2), as in step 1 of reaction sequence 4.
2) Citrate => Isocitrate. Reaction R01325 (acn), as in step 2 of reaction sequence 4. Then: Reaction R01900 (acn), as in step 3 of reaction sequence 4. Alternatively: Citrate <=> Isocitrate (R01324, EC 4.2.1.3). Catalysed by aconitate hydratase A / 2-methylisocitrate dehydratase: acn.
3) Isocitrate => 2-Oxoglutarate. Isocitrate + NADP+ <=> Oxalosuccinate + NADPH + H+ (R01899, EC 1.1.1.42). Catalysed by isocitrate dehydrogenase: icd (CAQUA_09415). Then: Oxalosuccinate <=> 2-Oxoglutarate + CO2 (R00268, EC 1.1.1.42). Catalysed by isocitrate dehydrogenase: icd. Alternatively: Isocitrate + NADP+ <=> 2-Oxoglutarate + CO2 + NADPH + H+ (R00267, EC 1.1.1.42). Catalysed by isocitrate dehydrogenase: icd.

[Reaction sequence 8]
1) L-Serine => O-Acetyl-L-serine. L-Serine + Acetyl-CoA <=> O-Acetyl-L-serine + CoA (R00586, EC 2.3.1.30). Catalysed by serine O-acetyltransferase: cysE (CAQUA_02335).
2) O-Acetyl-L-serine + Hydrogen sulfide => L-Cysteine. O-Acetyl-L-serine + Hydrogen sulfide <=> L-Cysteine + Acetate (R00897, EC 2.5.1.47). Catalysed by cysteine synthase: cysK1 (CAQUA_02340).

[Reaction sequence 9]
1) Acetyl-CoA <=> Acetyl phosphate. Acetyl-CoA + Orthophosphate <=> CoA + Acetyl phosphate (R00230, EC 2.3.1.8). Catalysed by phosphate acetyltransferase: pta (CAQUA_01635).
2) Acetyl phosphate <=> Acetate. ATP + Acetate <=> ADP + Acetyl phosphate (R00315, EC 2.7.2.1). Catalysed by acetate kinase: ackA (CAQUA_01640).

[Reaction sequence 10 (genes listed for only part of it)]
1) CO2 + D-Ribulose 1,5-bisphosphate => 3-Phospho-D-glycerate. Reaction R00024. No gene is listed for this step.
2) 3-Phospho-D-glycerate <=> 3-Phospho-D-glyceroyl phosphate. Reaction R01512 (pgk), as in step 7 of reaction sequence 2.
3) 3-Phospho-D-glyceroyl phosphate <=> D-Glyceraldehyde 3-phosphate. Reaction R01061 (gap, gapA), as in step 6 of reaction sequence 2.
4) D-Glyceraldehyde 3-phosphate <=> Glycerone phosphate. Reaction R01015 (tpiA), as in step 5 of reaction sequence 2.
5) D-Glyceraldehyde 3-phosphate + Glycerone phosphate <=> D-Fructose 1,6-bisphosphate. Reaction R01068 (fba), as in step 4 of reaction sequence 2.
6) D-Fructose 1,6-bisphosphate => D-Fructose 6-phosphate. D-Fructose 1,6-bisphosphate + H2O <=> D-Fructose 6-phosphate + Orthophosphate (R00762, EC 3.1.3.11). Catalysed by fructose-1,6-bisphosphatase II: glpX (CAQUA_07660).
7) D-Fructose 6-phosphate + D-Glyceraldehyde 3-phosphate <=> D-Erythrose 4-phosphate + D-Xylulose 5-phosphate. Reaction R01067 (tkt), as in step 8 of reaction sequence 1.
8) D-Erythrose 4-phosphate + Glycerone phosphate => Sedoheptulose 1,7-bisphosphate. Sedoheptulose 1,7-bisphosphate <=> Glycerone phosphate + D-Erythrose 4-phosphate (R01829, EC 4.1.2.13). Catalysed by fructose-bisphosphate aldolase, class II: fba.
9) From the product of step 7: D-Erythrose 4-phosphate + D-Fructose 6-phosphate <=> Sedoheptulose 7-phosphate + D-Glyceraldehyde 3-phosphate. Reaction R08575 (tal), as in step 7 of reaction sequence 1.
10) From the product of step 8: Sedoheptulose 1,7-bisphosphate => Sedoheptulose 7-phosphate. Reaction R01845. No gene is listed for this step.
11) Sedoheptulose 7-phosphate + D-Glyceraldehyde 3-phosphate <=> D-Ribose 5-phosphate + D-Xylulose 5-phosphate. Reaction R01641 (tkt), as in step 6 of reaction sequence 1.
12) D-Ribose 5-phosphate <=> D-Ribulose 5-phosphate. Reaction R01056 (rpiB), as in step 5 of reaction sequence 1.
13) From the product of step 11: D-Xylulose 5-phosphate <=> D-Ribulose 5-phosphate. Reaction R01529 (rpe), as in step 4 of reaction sequence 1.
14) D-Ribulose 5-phosphate => D-Ribulose 1,5-bisphosphate. Reaction R01523. No gene is listed for this step.

[Further reactions]
Acetyl-CoA => Malonyl-CoA. ATP + Acetyl-CoA + HCO3- <=> ADP + Orthophosphate + Malonyl-CoA (R00742, EC 6.4.1.2). Catalysed by acetyl-CoA/propionyl-CoA/long-chain acyl-CoA carboxylase, biotin carboxylase, biotin carboxyl carrier protein: accC (CAQUA_09320).
Propanoyl-CoA => (S)-Methylmalonyl-CoA. ATP + Propanoyl-CoA + HCO3- <=> ADP + Orthophosphate + (S)-Methylmalonyl-CoA (R01859, EC 6.4.1.3). Catalysed by acetyl-CoA/propionyl-CoA/long-chain acyl-CoA carboxylase, biotin carboxylase, biotin carboxyl carrier protein: accC; propionyl-CoA/long-chain acyl-CoA carboxylase carboxyl transferase subunit: accD1 (CAQUA_09275); acyl-CoA carboxylase epsilon subunit: CAQUA_09280.
(S)-3-Hydroxybutanoyl-CoA <=> Acetoacetyl-CoA. (S)-3-Hydroxybutanoyl-CoA + NAD+ <=> Acetoacetyl-CoA + NADH + H+ (R01975, EC 1.1.1.35). Catalysed by 3-hydroxyacyl-CoA dehydrogenase: fadN (CAQUA_02845).
Acetoacetyl-CoA <=> Acetyl-CoA. 2 Acetyl-CoA <=> CoA + Acetoacetyl-CoA (R00238, EC 2.3.1.9). Catalysed by acetyl-CoA C-acetyltransferase: bktB (CAQUA_02840), fadI (CAQUA_03690), CAQUA_07890.
Pyruvate => Oxaloacetate. ATP + Pyruvate + HCO3- <=> ADP + Orthophosphate + Oxaloacetate (R00344, EC 6.4.1.1). Catalysed by pyruvate carboxylase: cfiB (CAQUA_09350).
Hydrogen peroxide => Oxygen. 2 Hydrogen peroxide <=> Oxygen + 2 H2O (R00009, EC 1.11.1.6). Catalysed by catalase: katA (CAQUA_00825).
Glycine => L-Serine. 5,10-Methylenetetrahydrofolate + Glycine + H2O <=> Tetrahydrofolate + L-Serine (R00945, EC 2.1.2.1). Catalysed by glycine hydroxymethyltransferase: glyA1 (CAQUA_07695).
Formate + Tetrahydrofolate => 10-Formyltetrahydrofolate. Tetrahydrofolate + Formate + ATP <=> ADP + Orthophosphate + 10-Formyltetrahydrofolate (R00943, EC 6.3.4.3). Catalysed by formate--tetrahydrofolate ligase: fhs (CAQUA_05785).
10-Formyltetrahydrofolate => 5,10-Methenyltetrahydrofolate. 5,10-Methenyltetrahydrofolate + H2O <=> 10-Formyltetrahydrofolate + H+ (R01655, EC 3.5.4.9). Catalysed by methylenetetrahydrofolate dehydrogenase (NADP+) / methenyltetrahydrofolate cyclohydrolase: folD (CAQUA_09440).
5,10-Methenyltetrahydrofolate => 5,10-Methylenetetrahydrofolate. 5,10-Methylenetetrahydrofolate + NADP+ <=> 5,10-Methenyltetrahydrofolate + NADPH (R01220, EC 1.5.1.5). Catalysed by methylenetetrahydrofolate dehydrogenase (NADP+) / methenyltetrahydrofolate cyclohydrolase: folD.
5,10-Methylenetetrahydrofolate => 5-Methyltetrahydrofolate. 5-Methyltetrahydrofolate + NAD+ <=> 5,10-Methylenetetrahydrofolate + NADH + H+ (R07168, EC 1.5.1.54). Catalysed by methylenetetrahydrofolate reductase (NADH): metF (CAQUA_00300).
Propanoyl-CoA => Propenoyl-CoA. Propanoyl-CoA + Oxygen <=> Propenoyl-CoA + Hydrogen peroxide (R12356, EC 1.3.3.6). Catalysed by acyl-CoA oxidase: CAQUA_03695.
D-Ribose 5-phosphate <=> 5-Phospho-alpha-D-ribose 1-diphosphate. ATP + D-Ribose 5-phosphate <=> AMP + 5-Phospho-alpha-D-ribose 1-diphosphate (R01049, EC 2.7.6.1). Catalysed by ribose-phosphate pyrophosphokinase: prs (CAQUA_07785).
Pyruvate => Acetyl-CoA. Pyruvate + CoA + NAD+ <=> Acetyl-CoA + CO2 + NADH + H+ (R00209, EC 1.2.1.104). Catalysed by pyruvate dehydrogenase E1 component: aceE (CAQUA_03495); dihydrolipoyl dehydrogenase: lpd; pyruvate dehydrogenase E2 component (dihydrolipoyllysine-residue acetyltransferase): aceF (CAQUA_03740).
Butanoyl-CoA => Crotonoyl-CoA. Butanoyl-CoA + FAD <=> FADH2 + Crotonoyl-CoA (R01175, EC 1.3.3.6). Catalysed by acyl-CoA oxidase: CAQUA_03695.
2-Oxoglutarate => Succinyl-CoA. 2-Oxoglutarate + CoA + NAD+ <=> Succinyl-CoA + CO2 + NADH + H+ (R08549, EC 1.2.1.105). Catalysed by dihydrolipoyl dehydrogenase: lpd; multifunctional 2-oxoglutarate metabolism enzyme: odhA (CAQUA_07260).
alpha-D-Glucose 6-phosphate <=> beta-D-Fructose 6-phosphate (R02740, EC 5.3.1.9). Catalysed by glucose-6-phosphate isomerase: pgi.
L-Serine => Ammonia + Pyruvate. L-Serine <=> Pyruvate + Ammonia (R00220, EC 4.3.1.17, 4.3.1.19). Catalysed by L-serine dehydratase: tdcG (CAQUA_05210); threonine dehydratase: ilvA (CAQUA_04035).
D-Gluconic acid => 6-Phospho-D-gluconate. ATP + D-Gluconic acid <=> ADP + 6-Phospho-D-gluconate (R01737, EC 2.7.1.12). Catalysed by gluconokinase: gntK (CAQUA_04140).

Name of this pathway: Carbon metabolism - Corynebacterium aquatimens
KEGG pathway caqm01200
Class: Pathway map

[Modules complete in this genome]
Serine biosynthesis, glycerate-3P => serine (M00020)
Cysteine biosynthesis, serine => cysteine (M00021)
Citrate cycle, first carbon oxidation, oxaloacetate => 2-oxoglutarate (M00010)
Glyoxylate cycle (M00012)
Glycolysis, core module involving three-carbon compounds (M00002)
Pentose phosphate pathway (Pentose phosphate cycle) (M00004)
PRPP biosynthesis, ribose-5P => PRPP (M00005)
Pentose phosphate pathway, oxidative phase, glucose-6P => ribulose-5P (M00006)
Glycolysis (Embden-Meyerhof pathway), glucose => pyruvate (M00001)
Pentose phosphate pathway, non-oxidative phase, fructose-6P => ribose-5P (M00007)
Glycine cleavage system (M00621)
Phosphate acetyltransferase-acetate kinase pathway, acetyl-CoA => acetate (M00579)
Pyruvate oxidation, pyruvate => acetyl-CoA (M00307)
Methylcitrate cycle (M00982)
